partial TCA cycle (obligate autotrophs) in an organism or community that the file does not name
Subsystem of CH (cumbof/muODE), a genome-scale metabolic model of an organism or community that the file does not name. It holds 21 reactions and 3 genes.

1. citrate hydroxymutase (rxn00973_c0), EC 4.2.1.3
   Citrate <-> Isocitrate  (cytosol)
   Genes: CP036523_1_1921

2. Isocitrate:NADP+ oxidoreductase (decarboxylating) (rxn00198_c0), EC 1.1.1.42
   NADP + Isocitrate -> CO2 + NADPH + 2-Oxoglutarate  (cytosol)
   Genes: CP036523_1_1920

3. Isocitrate:NADP+ oxidoreductase (decarboxylating) (rxn01387_c0), EC 1.1.1.42
   NADP + Isocitrate <-> H+ + NADPH + Oxalosuccinate  (cytosol)
   Genes: CP036523_1_1920

4. oxalosuccinate carboxy-lyase (2-oxoglutarate-forming) (rxn00199_c0), EC 1.1.1.42
   H+ + Oxalosuccinate -> CO2 + 2-Oxoglutarate  (cytosol)
   Genes: CP036523_1_1920

5. Isocitrate:NADP+ oxidoreductase (rxn15278_c0), EC 1.1.1.42
   NADP + D-threo-Isocitric acid <-> H+ + NADPH + Oxalosuccinate  (cytosol)
   Genes: CP036523_1_1920

6. Isocitrate:NADP+ oxidoreductase (rxn15279_c0), EC 1.1.1.42
   NADP + D-erythro-Isocitric acid <-> H+ + NADPH + Oxalosuccinate  (cytosol)
   Genes: CP036523_1_1920

7. isocitrate hydro-lyase (cis-aconitate-forming) (rxn01388_c0), EC 4.2.1.3
   Isocitrate <-> H2O + cis-Aconitate  (cytosol)
   Genes: CP036523_1_1921

8. citrate hydro-lyase (cis-aconitate-forming) (rxn00974_c0), EC 4.2.1.3
   Citrate <-> H2O + cis-Aconitate  (cytosol)
   Genes: CP036523_1_1921

9. isocitrate hydro-lyase (cis-aconitate-forming) (rxn15280_c0), EC 4.2.1.3
   D-threo-Isocitric acid <-> H2O + cis-Aconitate  (cytosol)
   Genes: CP036523_1_1921

10. isocitrate hydro-lyase (cis-aconitate-forming) (rxn15281_c0), EC 4.2.1.3
   D-erythro-Isocitric acid <-> H2O + cis-Aconitate  (cytosol)
   Genes: CP036523_1_1921

11. citrate hydroxymutase (rxn15171_c0), EC 4.2.1.3
   Citrate <-> D-threo-Isocitric acid  (cytosol)
   Genes: CP036523_1_1921

12. Isocitrate:NADP+ oxidoreductase (decarboxylating) (rxn15022_c0), EC 1.1.1.42
   NADP + D-threo-Isocitric acid -> CO2 + NADPH + 2-Oxoglutarate  (cytosol)
   Genes: CP036523_1_1920

13. citrate hydroxymutase (rxn15172_c0), EC 4.2.1.3
   Citrate <-> D-erythro-Isocitric acid  (cytosol)
   Genes: CP036523_1_1921

14. Isocitrate:NADP+ oxidoreductase (decarboxylating) (rxn15023_c0), EC 1.1.1.42
   NADP + D-erythro-Isocitric acid -> CO2 + NADPH + 2-Oxoglutarate  (cytosol)
   Genes: CP036523_1_1920

15. fumarate reductase (rxn08527_c0), EC 1.3.5.1
   Fumarate + Menaquinol 8 -> Succinate + Menaquinone 8  (cytosol)
   Genes: CP036523_1_1683

16. fumarate reductase complex (i.e. FRD, involved in anaerobic respiration, repressed in aerobic respiration) (rxn09272_c0), EC 1.3.5.1
   Succinate + Ubiquinone-8 -> Fumarate + Ubiquinol-8  (cytosol)
   Genes: CP036523_1_1683

17. fumarate reductase (rxn08528_c0), EC 1.3.5.1
   Fumarate + 2-Demethylmenaquinol 8 -> Succinate + 2-Demethylmenaquinone 8  (cytosol)
   Genes: CP036523_1_1683

18. Succinic dehydrogenase (rxn09417_c0), EC 1.3.5.1
   Succinate + Ubiquinone-6 -> Fumarate + Ubiquinol-6  (cytosol)
   Genes: CP036523_1_1683

19. fumarate reductase (rxn10619_c0), EC 1.3.5.1
   Fumarate + Menaquinol6 -> Succinate + Menaquinone6  (cytosol)
   Genes: CP036523_1_1683

20. succinate dehydrogenase (menaquinol 7:0 proton) (rxn13706_c0), EC 1.3.5.1
   Fumarate [cytosol] + mql7 [extracellular space] <-> Succinate [cytosol] + Menaquinone 7 [extracellular space]
   Genes: CP036523_1_1683

21. succinate dehydrogenase (methylmenaquinol 7: 0proton) (rxn13707_c0), EC 1.3.5.1
   Fumarate [cytosol] + methymenaquinol 7 [extracellular space] -> Succinate [cytosol] + methylmenaquinone 7 [extracellular space]
   Genes: CP036523_1_1683